One subsystem of filtered-Reactions.tbl (DriesClose/Validation-PaRMMoSaHN), a genome-scale metabolic model of an organism or community that the file does not name: 24 reactions and 2 genes.

1. 2,5-dioxopentanoate:NADP+ 5-oxidoreductase, EC 1.2.1.3, 1.1.1.70
   H2O + NADP + 2,5-Dioxopentanoate <=> 2 H+ + 2-Oxoglutarate + NADPH  (cytosol)
   Genes: OCPOBL_10960 or OCPOBL_13455

2. Acetaldehyde:NAD+ oxidoreductase, EC 1.2.1.3, 1.1.1.70
   H2O + NAD + Acetaldehyde => 2 H+ + NADH + Acetate  (cytosol)
   Genes: OCPOBL_10960 or OCPOBL_13455

3. 3-aminopropanal:NAD+ oxidoreductase, EC 1.2.1.3, 1.1.1.70
   2 H+ + NADH + beta-Alanine <=> H2O + NAD + 3-Aminopropanal  (cytosol)
   Genes: OCPOBL_10960 or OCPOBL_13455

4. D-Glyceraldehyde:NAD+ oxidoreductase, EC 1.2.1.3, 1.1.1.70
   H2O + NAD + D-Glyceraldehyde => 2 H+ + NADH + Glycerate  (cytosol)
   Genes: OCPOBL_10960 or OCPOBL_13455

5. 4-Aminobutyraldehyde:NAD+ oxidoreductase, EC 1.2.1.3, 1.1.1.70
   H2O + NADP + 4-Aminobutanal => 2 H+ + NADPH + GABA  (cytosol)
   Genes: OCPOBL_10960 or OCPOBL_13455

6. 4-aminobutanal:NAD+ 1-oxidoreductase, EC 1.2.1.3, 1.1.1.70
   H2O + NAD + 4-Aminobutanal => 2 H+ + NADH + GABA  (cytosol)
   Genes: OCPOBL_10960 or OCPOBL_13455

7. Indole-3-acetaldehyde:NAD+ oxidoreductase, EC 1.2.1.3, 1.1.1.70
   H2O + NAD + Indoleacetaldehyde <=> 2 H+ + NADH + Indoleacetate  (cytosol)
   Genes: OCPOBL_10960 or OCPOBL_13455

8. 2-Propyn-1-al:NAD+ oxidoreductase, EC 1.2.1.3, 1.1.1.70
   H2O + NAD + 2-Propyn-1-al <=> 2 H+ + NADH + Propynoate  (cytosol)
   Genes: OCPOBL_10960 or OCPOBL_13455

9. D-Glucuronolactone:NAD+ oxidoreductase, EC 1.2.1.3, 1.1.1.70
   2 H2O + NAD + Glucurone => 3 H+ + NADH + D-Glucarate  (cytosol)
   Genes: OCPOBL_10960 or OCPOBL_13455

10. 4-Trimethylammoniobutanal:NAD+ 1-oxidoreductase, EC 1.2.1.3, 1.1.1.70
   H2O + NAD + 4-Trimethylammoniobutanal <=> 2 H+ + NADH + gamma-butyrobetaine  (cytosol)
   Genes: OCPOBL_10960 or OCPOBL_13455

11. 3,4-Dihydroxyphenylacetaldehyde:NAD+ oxidoreductase, EC 1.2.1.3, 1.1.1.70
   H2O + NAD + Protocatechuatealdehyde <=> 2 H+ + NADH + Homoprotocatechuate  (cytosol)
   Genes: OCPOBL_10960 or OCPOBL_13455

12. (S)-Methylmalonate semialdehyde:NAD+ oxidoreductase, EC 1.2.1.3, 1.1.1.70
   H2O + NAD + 3-Oxo-2-methylpropanoate <=> 2 H+ + NADH + Methylmalonate  (cytosol)
   Genes: OCPOBL_10960 or OCPOBL_13455

13. Imidazole acetaldehyde:NAD+ oxidoreductase, EC 1.2.1.3, 1.1.1.70
   H2O + NAD + Imidazole acetaldehyde <=> 2 H+ + NADH + 4-Imidazoleacetate  (cytosol)
   Genes: OCPOBL_10960 or OCPOBL_13455

14. 3alpha,7alpha-Dihydroxy-5beta-cholestan-26-al:NAD+ oxidoreductase, EC 1.2.1.3, 1.1.1.70
   H2O + NAD + 3alpha,7alpha-Dihydroxy-5beta-cholestan-26-al <=> 2 H+ + NADH + 3alpha,7alpha-Dihydroxy-5beta-cholestanate  (cytosol)
   Genes: OCPOBL_10960 or OCPOBL_13455

15. 3,4-Dihydroxymandelaldehyde:NAD+ oxidoreductase, EC 1.2.1.3, 1.1.1.70
   H2O + NAD + 3,4-Dihydroxymandelaldehyde <=> 2 H+ + NADH + Dihydroxymandelic acid  (cytosol)
   Genes: OCPOBL_10960 or OCPOBL_13455

16. 3-Methoxy-4-hydroxyphenylglycolaldehyde:NAD+ oxidoreductase, EC 1.2.1.3, 1.1.1.70
   H2O + NAD + 3-Methoxy-4-hydroxyphenylglycolaldehyde <=> 2 H+ + NADH + Vanillylmandelic acid  (cytosol)
   Genes: OCPOBL_10960 or OCPOBL_13455

17. 5-Hydroxyindoleacetaldehyde:NAD+ oxidoreductase, EC 1.2.1.3, 1.1.1.70
   H2O + NAD + 5-Hydroxyindoleacetaldehyde <=> 2 H+ + NADH + 5-Hydroxyindoleacetate  (cytosol)
   Genes: OCPOBL_10960 or OCPOBL_13455

18. N4-Acetylaminobutanal:NAD+ oxidoreductase, EC 1.2.1.3, 1.1.1.70
   H2O + NAD + N4-Acetylaminobutanal <=> 2 H+ + NADH + 4-Acetamidobutanoate  (cytosol)
   Genes: OCPOBL_10960 or OCPOBL_13455

19. Chloroacetaldehyde:NAD+ oxidoreductase, EC 1.2.1.3, 1.1.1.70
   H2O + NAD + 2-Chloroethanal <=> 2 H+ + NADH + Chloroacetic acid  (cytosol)
   Genes: OCPOBL_10960 or OCPOBL_13455

20. Aldehyde:NAD+ oxidoreductase, EC 1.2.1.3, 1.1.1.70
   H2O + NAD + Perillaldehyde <=> 2 H+ + NADH + Perillic acid  (cytosol)
   Genes: OCPOBL_10960 or OCPOBL_13455

21. 1-octanal dehydrogenase (NAD+), EC 1.2.1.3, 1.1.1.70
   H2O + NAD + octanal <=> 2 H+ + NADH + octanoate  (cytosol)
   Genes: OCPOBL_10960 or OCPOBL_13455

22. fatty aldehyde dehydrogenase, EC 1.2.1.3, 1.1.1.70
   H2O + NAD + 1-Octanal <=> 2 H+ + NADH + octanoate  (cytosol)
   Genes: OCPOBL_10960 or OCPOBL_13455

23. 3-Butyn-1-al:NAD+ oxidoreductase, EC 1.2.1.3, 1.1.1.70
   H2O + NAD + 3-Butyn-1-al <=> 2 H+ + NADH + 3-Butynoate  (cytosol)
   Genes: OCPOBL_10960 or OCPOBL_13455

24. ALDEHYDE DEHYDROGENASE, EC 1.2.1.3, 1.1.1.70
   H2O + NAD + 2-Oxopropanal => Pyruvate + 2 H+ + NADH  (cytosol)
   Genes: OCPOBL_10960 or OCPOBL_13455

Subsystem: fatty acid alpha-oxidation II